Tyrosine Tryptophan and Phenylalanine Metabolism in Lactococcus cremoris subsp. cremoris MG1363
Subsystem of lactis_constrained (AndrasHartmann/OptPipe), a genome-scale metabolic model of Lactococcus cremoris subsp. cremoris MG1363. It holds 3 reactions and 4 genes.

- D Erythrose 4 phosphate + H2O + Phosphoenolpyruvate => 2 Dehydro 3 deoxy D arabino heptonate 7 phosphate + Phosphate in the cytoplasm. 3 deoxy D arabino heptulosonate 7 phosphate synthetase, encoded by llmg_0125 or llmg_1227.
- 3_Dehydroquinate <=> 3_Dehydroshikimate + H2O in the cytoplasm. 3 dehydroquinate dehydratase, encoded by llmg_0782.
- 3_Dehydroshikimate + H + Nicotinamide adenine dinucleotide phosphate reduced <=> Nicotinamide adenine dinucleotide phosphate + Shikimate in the cytoplasm. shikimate dehdrogenase, encoded by llmg_1939.

Genes: llmg_0125, llmg_1227, llmg_0782, llmg_1939